Chlorocyclohexane and chlorobenzene degradation - Bacillus thuringiensis serovar kurstaki YBT-1520
KEGG pathway bthr00361
Organism: Bacillus thuringiensis serovar kurstaki YBT-1520 (Prokaryotes > Bacteria > Bacilli > Bacillus)
The steps and any description are KEGG's general ones. This genome's genes are matched to them by orthology.
Only part of this genome's gene assignments is listed here.
Class: Metabolism > Xenobiotics biodegradation and metabolism

## Reactions
* Chloroacetic acid => Glycolate. Chloroacetic acid + H2O <=> Glycolate + Hydrochloric acid (R05287, EC 3.8.1.2). Catalysed by 2-haloacid dehalogenase: YBT1520_17705, YBT1520_28845.
* 4-Chlorocatechol => 5-Chloro-2-hydroxymuconic semialdehyde. 4-Chlorocatechol + Oxygen <=> 5-Chloro-2-hydroxymuconic semialdehyde (R05406, EC 1.13.11.2). Catalysed by catechol 2,3-dioxygenase: YBT1520_23150.
